Pyrimidine metabolism in an organism or community that the file does not name
Subsystem of NT5076 (franciscozorrilla/melanie_screen_GEMs), a genome-scale metabolic model of an organism or community that the file does not name. It holds 3 reactions and 3 genes.
The model file names no subsystems; reactions are grouped by the subsystem or pathway that their identifiers have in BiGG, VMH, KEGG or MetaCyc, so a group may be only a fragment of its pathway.

1. DCMP deaminase (DCMPDA), EC 3.5.4.12
   DCMP + H+ + H2O <=> DUMP + Ammonium  (cytosol)
   Genes: NZ_AAXA02000015_1_568

2. Nucleoside-triphosphatase (UTP) (NTP7), EC 3.6.1.5
   H2O + UTP => H+ + Phosphate + UDP  (cytosol)
   Genes: NZ_AAXA02000014_1_306

3. Uridine kinase (ITP:Uridine) (URIK3), EC 2.7.1.48
   ITP + Uridine => H+ + IDP + UMP  (cytosol)
   Genes: NZ_AAXA02000009_1_74

Genes: NZ_AAXA02000015_1_568, NZ_AAXA02000014_1_306, NZ_AAXA02000009_1_74